One subsystem of heat_YPD_2 (sysyboom/iCNG99), a genome-scale metabolic model of an organism or community that the file does not name: 6 reactions.
The model file names no subsystems; reactions are grouped by the subsystem or pathway that their identifiers have in BiGG, VMH, KEGG or MetaCyc, so a group may be only a fragment of its pathway.

- D-Glucose + ATP -> H+ + D-glucose-6-phosphate + ADP in the cytosol. ATP:D-glucose 6-phosphotransferase, no gene assigned.
- D-glucose-6-phosphate -> Inositol 3-phosphate in the cytosol. 1D-myo-inositol-3-phosphate lyase (isomerizing), no gene assigned.
- H2O + Inositol 3-phosphate -> Phosphate + L-Inositol in the cytosol. 1D-myo-Inositol 3-phosphate phosphahydrolase, no gene assigned.
- NAD + L-Inositol -> NADH + H+ + 2-Inosose in the cytosol. myo-Inositol:NAD+ 2-oxidoreductase, no gene assigned.
- NAD + L-Inositol -> NADH + H+ + 2-Inosose in the mitochondrion. myo-Inositol:NAD+ 2-oxidoreductase, no gene assigned.
- NADPH + H+ + dTDP-4-oxo-L-rhamnose -> NADP + dTDP-rhamnose in the cytosol. dTDP-6-deoxy-L-mannose:NADP+ 4-oxidoreductase, no gene assigned.

Subsystem: Streptomycin biosynthesis